Pentose phosphate pathway in Lactobacillus sanfranciscensis TMW 1 1304
Subsystem of EMBL GEMs Lactobacillus sanfranciscensis TMW 1 1304, a genome-scale metabolic model of Lactobacillus sanfranciscensis TMW 1 1304. It holds 9 reactions and 6 genes.
The model file names no subsystems; reactions are grouped by the subsystem or pathway that their identifiers have in BiGG, VMH, KEGG or MetaCyc, so a group may be only a fragment of its pathway.

1. Glucose 6-phosphate dehydrogenase (G6PDH2r), EC 1.1.1.49
   D-Glucose 6-phosphate + NADP+ ⇌ 6-phospho-D-glucono-1,5-lactone + H+ + NADPH  (cytosol)
   Genes: WP_049777565.1

2. 6-phosphogluconolactonase (PGL), EC 3.1.1.31
   6-phospho-D-glucono-1,5-lactone + H2O → 6-Phospho-D-gluconate + H+  (cytosol)
   Genes: WP_014081846.1

3. Phosphogluconate dehydrogenase (GND), EC 1.1.1.44
   6-Phospho-D-gluconate + NADP+ → CO2 + NADPH + D-Ribulose 5-phosphate  (cytosol)
   Genes: WP_014081419.1

4. Ribulose 5-phosphate 3-epimerase (RPE), EC 5.1.3.1
   D-Ribulose 5-phosphate ⇌ D-Xylulose 5-phosphate  (cytosol)
   Genes: WP_041817731.1

5. Transketolase (TKT1), EC 2.2.1.1
   Alpha-D-Ribose 5-phosphate + D-Xylulose 5-phosphate ⇌ Glyceraldehyde 3-phosphate + Sedoheptulose 7-phosphate  (cytosol)

6. Transaldolase (TALA), EC 2.2.1.2
   Glyceraldehyde 3-phosphate + Sedoheptulose 7-phosphate ⇌ D-Erythrose 4-phosphate + D-Fructose 6-phosphate  (cytosol)

7. Transketolase (TKT2), EC 2.2.1.1
   D-Erythrose 4-phosphate + D-Xylulose 5-phosphate ⇌ D-Fructose 6-phosphate + Glyceraldehyde 3-phosphate  (cytosol)

8. Ribose-5-phosphate isomerase (RPI), EC 5.3.1.6
   Alpha-D-Ribose 5-phosphate ⇌ D-Ribulose 5-phosphate  (cytosol)
   Genes: WP_014081753.1

9. Glucose 6 phosphate isomerase (G6PI), EC 5.3.1.9
   D-Glucose 6-phosphate ⇌ Beta D glucose 6 phosphate  (cytosol)
   Genes: WP_014081868.1